# Degradation of aromatic compounds - Shewanella acanthi
KEGG pathway sach01220
Organism: Shewanella acanthi (Prokaryotes > Bacteria > other Gammaproteobacteria > Shewanella)
Genes are placed on KEGG's reference pathway by orthology. The organism may not use every step.
Only part of this genome's gene assignments is listed here.
Class: Pathway map

Reactions:
  2-Carboxy-2,5-dihydro-5-oxofuran-2-acetate => 2-Oxo-2,3-dihydrofuran-5-acetate. 2-Carboxy-2,5-dihydro-5-oxofuran-2-acetate <=> 2-Oxo-2,3-dihydrofuran-5-acetate + CO2 (R03470, EC 4.1.1.44). Catalysed by 4-carboxymuconolactone decarboxylase: K0H61_15055.
  1-Hydroxymethylnaphthalene => 1-Naphthaldehyde. 1-Hydroxymethylnaphthalene + NAD+ <=> 1-Naphthaldehyde + NADH + H+ (R06917, EC 1.1.1.1). Catalysed by alcohol dehydrogenase: yiaY (K0H61_12285).
  (2-Naphthyl)methanol => 2-Naphthaldehyde. (2-Naphthyl)methanol + NAD+ <=> 2-Naphthaldehyde + NADH + H+ (R06927, EC 1.1.1.1). Catalysed by alcohol dehydrogenase: yiaY.
